AGORA2 Enterococcus faecium ATCC 8459: Squalene and cholesterol synthesis
Organism: Enterococcus faecium ATCC 8459
7 reactions and 16 genes.

1. (2E,6E)-farnesyl-diphosphate diphosphate-lyase(alpha-farnesene-forming) (FDPDPL)
   Farnesyl diphosphate <-> alpha-Farnesene + Diphosphate  (cytosol)
   Genes: WP_002295218.1 or I581_RS07265

2. Hydroxymethylglutaryl CoA reductase (ir) (HMGCOARxi), EC 1.1.1.88
   2 proton + Hydroxymethylglutaryl-CoA + 2 Nicotinamide adenine dinucleotide - reduced -> Coenzyme A + (R)-mevalonate + 2 Nicotinamide adenine dinucleotide  (cytosol)
   Genes: I581_RS0103130

3. Mevalonate Kinase (ATP) Cytosol (MEVK1c)
   ATP + (R)-mevalonate -> (R)-5-phosphonatomevalonate(3-) + ADP + proton  (cytosol)
   Genes: (I581_RS05025 or mvk [WP_002288231.1]) or (I581_RS08125 or WP_002292418.1 or I581_RS12040 or E6A31_RS12075 [WP_002285988.1])

4. Phosphomevalonate Kinase, Cytosol (PMEVKc)
   (R)-5-phosphonatomevalonate(3-) + ATP -> (R)-5-Diphosphomevalonate + ADP  (cytosol)
   Genes: E6A31_RS01105 [WP_002288233.1] or I581_RS05035

5. Diphosphomevalonate Decarboxylase, Cytosol (DPMVDc)
   (R)-5-Diphosphomevalonate + ATP -> ADP + Carbon dioxide + Isopentenyl diphosphate + hydrogenphosphate  (cytosol)
   Genes: WP_002288232.1 or I581_RS05030

6. Isopentenyl-Diphosphate D-Isomerase (IPDDI), EC 5.3.3.2
   Isopentenyl diphosphate <-> Dimethylallyl diphosphate  (cytosol)
   Genes: I581_RS05040

7. Hydroxymethylglutaryl CoA synthase (HMGCOAS), EC 2.3.3.10
   Coenzyme A + proton + Hydroxymethylglutaryl-CoA <-> Acetoacetyl-CoA + Acetyl-CoA + Water  (cytosol)
   Genes: E6A31_RS04970 [WP_002289270.1] or I581_RS12525

Genes: WP_002288232.1, I581_RS05030, WP_002295218.1, I581_RS07265, I581_RS0103130, E6A31_RS04970, I581_RS12525, I581_RS05040, I581_RS05025, mvk, I581_RS08125, WP_002292418.1, I581_RS12040, E6A31_RS12075, E6A31_RS01105, I581_RS05035